# Microbial metabolism in diverse environments - Thermothielavioides terrestris (part 2 of 2)
KEGG pathway ttt01120
Organism: Thermothielavioides terrestris (Eukaryotes > Fungi > Ascomycetes > Sordariomycetes)
Derived from the reference map by orthology, which does not show that the pathway is active here.

Further reactions:
L-Glutamate <=> 2-Oxoglutarate. L-Glutamate + NAD+ + H2O <=> 2-Oxoglutarate + Ammonia + NADH + H+ (R00243, EC 1.4.1.2). Catalysed by glutamate dehydrogenase: THITE_2119193.
2-Oxoglutarate <=> Succinyl-CoA. 2-Oxoglutarate + CoA + NAD+ <=> Succinyl-CoA + CO2 + NADH + H+ (R08549, EC 1.2.1.105). Catalysed by 2-oxoglutarate dehydrogenase E1 component: THITE_2124124; dihydrolipoyl dehydrogenase: THITE_2116698; 2-oxoglutarate dehydrogenase E2 component (dihydrolipoamide succinyltransferase): THITE_128217.
L-Glutamate <=> 4-Aminobutanoate. L-Glutamate <=> 4-Aminobutanoate + CO2 (R00261, EC 4.1.1.15). Catalysed by glutamate decarboxylase: THITE_2117395, THITE_2124608.
4-Aminobutanoate <=> Succinate semialdehyde. 4-Aminobutanoate + 2-Oxoglutarate <=> Succinate semialdehyde + L-Glutamate (R01648, EC 2.6.1.19). Catalysed by 4-aminobutyrate aminotransferase / (S)-3-amino-2-methylpropionate transaminase: THITE_2118631.
L-Glutamate <=> L-Glutamyl-tRNA(Glu). tRNA(Glu) + L-Glutamate + ATP <=> L-Glutamyl-tRNA(Glu) + Diphosphate + AMP (R05578, EC 6.1.1.17). Catalysed by glutamyl-tRNA synthetase: THITE_2107803, THITE_2118397, THITE_2119173.
(S)-4-Amino-5-oxopentanoate <=> 5-Aminolevulinate. 5-Aminolevulinate <=> (S)-4-Amino-5-oxopentanoate (R02272, EC 5.4.3.8). Catalysed by glutamate-1-semialdehyde 2,1-aminomutase: THITE_2078396.
5-Aminolevulinate <=> Porphobilinogen. 2 5-Aminolevulinate <=> Porphobilinogen + 2 H2O (R00036, EC 4.2.1.24). Catalysed by porphobilinogen synthase: THITE_2106520.
Porphobilinogen <=> Hydroxymethylbilane. 4 Porphobilinogen + H2O <=> Hydroxymethylbilane + 4 Ammonia (R00084, EC 2.5.1.61). Catalysed by hydroxymethylbilane synthase: THITE_2107735.
Hydroxymethylbilane <=> Uroporphyrinogen III. Hydroxymethylbilane <=> Uroporphyrinogen III + H2O (R03165, EC 4.2.1.75). Catalysed by uroporphyrinogen-III synthase: THITE_2116724.
Uroporphyrinogen III <=> Precorrin 2. 2 S-Adenosyl-L-methionine + Uroporphyrinogen III <=> 2 S-Adenosyl-L-homocysteine + Precorrin 2 (R03194, EC 2.1.1.107). Catalysed by uroporphyrin-III C-methyltransferase: THITE_34894.
Precorrin 2 <=> Sirohydrochlorin. Precorrin 2 + NAD+ <=> Sirohydrochlorin + NADH + H+ (R03947, EC 1.3.1.76). Catalysed by precorrin-2 dehydrogenase / sirohydrochlorin ferrochelatase: THITE_2116280.
Isocitrate <=> Glyoxylate. Isocitrate <=> Succinate + Glyoxylate (R00479, EC 4.1.3.1). Catalysed by isocitrate/methylisocitrate lyase: THITE_2108794, THITE_2111311.
Isocitrate <=> 2-Oxoglutarate. Isocitrate + NAD+ <=> 2-Oxoglutarate + CO2 + NADH + H+ (R00709, EC 1.1.1.41). Catalysed by isocitrate dehydrogenase (NAD+): THITE_163734, THITE_2115201.
3-Phospho-D-glycerate <=> 3-Phosphonooxypyruvate. 3-Phospho-D-glycerate + NAD+ <=> 3-Phosphonooxypyruvate + NADH + H+ (R01513, EC 1.1.1.95). Catalysed by D-3-phosphoglycerate dehydrogenase / 2-oxoglutarate reductase: THITE_2093818.
D-Fructose 6-phosphate <=> D-Erythrose 4-phosphate. D-Fructose 6-phosphate + Orthophosphate <=> Acetyl phosphate + D-Erythrose 4-phosphate + H2O (R00761, EC 4.1.2.22). Catalysed by xylulose-5-phosphate/fructose-6-phosphate phosphoketolase: THITE_2050159, THITE_2117377.
D-Ribose 5-phosphate <=> 5-Phospho-alpha-D-ribose 1-diphosphate. ATP + D-Ribose 5-phosphate <=> AMP + 5-Phospho-alpha-D-ribose 1-diphosphate (R01049, EC 2.7.6.1). Catalysed by ribose-phosphate pyrophosphokinase: THITE_2106902, THITE_2114694, THITE_2115572, THITE_2123791.
L-Pipecolate <=> (S)-2,3,4,5-Tetrahydropyridine-2-carboxylate. L-Pipecolate + Oxygen <=> (S)-2,3,4,5-Tetrahydropyridine-2-carboxylate + Hydrogen peroxide (R02204, EC 1.5.3.7). Catalysed by sarcosine oxidase / L-pipecolate oxidase: THITE_2110260.
Hydrogen sulfide + O-Acetyl-L-serine <=> Acetate + L-Cysteine. O-Acetyl-L-serine + Hydrogen sulfide <=> L-Cysteine + Acetate (R00897, EC 2.5.1.47). Catalysed by cysteine synthase: THITE_2113638, THITE_2119898; O-acetylhomoserine/O-acetylserine sulfhydrylase: THITE_131896.
L-Serine <=> 5,10-Methylenetetrahydromethanopterin. L-Serine + 5,6,7,8-Tetrahydromethanopterin <=> 5,10-Methylenetetrahydromethanopterin + Glycine + H2O (R09099, EC 2.1.2.1). Catalysed by glycine hydroxymethyltransferase: THITE_2111027, THITE_2117287.
2-Phospho-D-glycerate <=> 3-Phospho-D-glycerate (R01518, EC 5.4.2.12). Catalysed by 2,3-bisphosphoglycerate-independent phosphoglycerate mutase: THITE_2117229.
alpha-D-Glucose 6-phosphate <=> beta-D-Fructose 6-phosphate (R02740, EC 5.3.1.9). Catalysed by glucose-6-phosphate isomerase: THITE_2114782.
Homogentisate <=> 4-Maleylacetoacetate. Homogentisate + Oxygen <=> 4-Maleylacetoacetate (R02519, EC 1.13.11.5). Catalysed by homogentisate 1,2-dioxygenase: THITE_2110483.
3-Fumarylpyruvate <=> Fumarate + Pyruvate. 3-Fumarylpyruvate + H2O <=> Fumarate + Pyruvate (R01085, EC 3.7.1.5). Catalysed by acylpyruvate hydrolase: THITE_61961.
Benzoate <=> 4-Hydroxybenzoate. Benzoate + [Reduced NADPH---hemoprotein reductase] + Oxygen <=> 4-Hydroxybenzoate + [Oxidized NADPH---hemoprotein reductase] + H2O (R01295, EC 1.14.14.92). Catalysed by benzoate 4-monooxygenase: THITE_2107910.
Formate <=> CO2. Formate + NAD+ <=> H+ + CO2 + NADH (R00519, EC 1.17.1.9). Catalysed by formate dehydrogenase: THITE_2108335.
2,3-Dihydroxybenzoate <=> Catechol. 2,3-Dihydroxybenzoate <=> Catechol + CO2 (R00821, EC 4.1.1.46). Catalysed by 2,3-dihydroxybenzoate decarboxylase: THITE_2141821.
Formaldehyde <=> S-(Hydroxymethyl)glutathione. Glutathione + Formaldehyde <=> S-(Hydroxymethyl)glutathione (R06982, EC 4.4.1.22). Catalysed by S-(hydroxymethyl)glutathione synthase: THITE_49799.
S-(Hydroxymethyl)glutathione <=> S-Formylglutathione. S-(Hydroxymethyl)glutathione + NAD+ <=> S-Formylglutathione + NADH + H+ (R06983, EC 1.1.1.284). Catalysed by S-(hydroxymethyl)glutathione dehydrogenase / alcohol dehydrogenase: THITE_2106655.
S-Formylglutathione <=> Formate. S-Formylglutathione + H2O <=> Formate + Glutathione (R00527, EC 3.1.2.12). Catalysed by S-formylglutathione hydrolase: THITE_60465.
5-Methyltetrahydrofolate <=> 5,10-Methylenetetrahydrofolate. 5-Methyltetrahydrofolate + NADP+ <=> 5,10-Methylenetetrahydrofolate + NADPH + H+ (R01224, EC 1.5.1.53). Catalysed by methylenetetrahydrofolate reductase (NADPH): THITE_2107143, THITE_2115191.
D-Gluconic acid <=> 6-Phospho-D-gluconate. ATP + D-Gluconic acid <=> ADP + 6-Phospho-D-gluconate (R01737, EC 2.7.1.12). Catalysed by gluconokinase: THITE_2044283, THITE_2150001.
2-Dehydro-3-deoxy-D-gluconate <=> (4S)-4,6-Dihydroxy-2,5-dioxohexanoate. 2-Dehydro-3-deoxy-D-gluconate + NAD+ <=> (4S)-4,6-Dihydroxy-2,5-dioxohexanoate + NADH + H+ (R01542, EC 1.1.1.127). Catalysed by 2-dehydro-3-deoxy-D-gluconate 5-dehydrogenase: THITE_2111388.
Xanthine <=> Urate. Xanthine + NAD+ + H2O <=> Urate + NADH + H+ (R02103, EC 1.17.1.4). Catalysed by xanthine dehydrogenase/oxidase: THITE_2123410.
Urate <=> 5-Hydroxyisourate. Urate + Oxygen + H2O <=> 5-Hydroxyisourate + Hydrogen peroxide (R02106, EC 1.7.3.3). Catalysed by urate oxidase: THITE_2171067.
5-Hydroxyisourate <=> 5-Hydroxy-2-oxo-4-ureido-2,5-dihydro-1H-imidazole-5-carboxylate. 5-Hydroxyisourate + H2O <=> 5-Hydroxy-2-oxo-4-ureido-2,5-dihydro-1H-imidazole-5-carboxylate (R06601, EC 3.5.2.17). Catalysed by 5-hydroxyisourate hydrolase: THITE_2108534.
(S)-Allantoin <=> Allantoate. (S)-Allantoin + H2O <=> Allantoate (R02425, EC 3.5.2.5). Catalysed by allantoinase: THITE_2117145.
Allantoate <=> (S)-Ureidoglycolate + Urea. Allantoate + H2O <=> (S)-Ureidoglycolate + Urea (R02422, EC 3.5.3.4). Catalysed by allantoicase: THITE_2123725.
Urea <=> HCO3- + Ammonia. Urea + 2 H2O <=> HCO3- + 2 Ammonia (R13420, EC 3.5.1.5). Catalysed by urease: THITE_2113576.
Ammonia <=> L-Glutamine. ATP + L-Glutamate + Ammonia <=> ADP + Orthophosphate + L-Glutamine (R00253, EC 6.3.1.2). Catalysed by glutamine synthetase: THITE_2111259, THITE_2170008, THITE_66942.
1,3,7-Trimethyluric acid <=> 3,6,8-Trimethylallantoin. 1,3,7-Trimethyluric acid + Oxygen + 2 H2O <=> 3,6,8-Trimethylallantoin + CO2 + Hydrogen peroxide (R07981, EC 1.7.3.3). Catalysed by urate oxidase: THITE_2171067.
Acrylic acid <=> Acrylamide. Acrylic acid + Ammonia <=> Acrylamide + H2O (R05551, EC 3.5.1.4). Catalysed by amidase: THITE_2055435, THITE_2086261, THITE_2148421.
Sulfate <=> Adenylyl sulfate. ADP + Sulfate <=> Orthophosphate + Adenylyl sulfate (R00530, EC 2.7.7.5). Catalysed by sulfate adenylyltransferase (ADP) / ATP adenylyltransferase: THITE_2118356.
3'-Phosphoadenylyl sulfate <=> Adenylyl sulfate. 3'-Phosphoadenylyl sulfate + H2O <=> Adenylyl sulfate + Orthophosphate (R00508, EC 3.1.3.7). Catalysed by 3'(2'), 5'-bisphosphate nucleotidase: THITE_2049425, THITE_2109651, THITE_2122927.
Sulfite <=> Sulfate. Sulfite + Oxygen + H2O <=> Sulfate + Hydrogen peroxide (R00533, EC 1.8.3.1). Catalysed by sulfite oxidase: THITE_52821.
O-Succinyl-L-homoserine + Hydrogen sulfide <=> L-Homocysteine + Succinate (R01288, EC 2.5.1.48). Catalysed by cystathionine gamma-synthase: THITE_2050614, THITE_2116799, THITE_2143774.
Hydrogen sulfide <=> S-Sulfanylglutathione. Hydrogen sulfide + Glutathione + Quinone <=> S-Sulfanylglutathione + Hydroquinone (R11929, EC 1.8.5.8). Catalysed by eukaryotic sulfide quinone oxidoreductase: THITE_2116481.
Methanol <=> Formaldehyde. Methanol + Oxygen <=> Formaldehyde + Hydrogen peroxide (R00608, EC 1.1.3.13). Catalysed by alcohol oxidase: THITE_2049403, THITE_2059741.
Nitric oxide <=> Nitrous oxide. 2 Nitric oxide + NADH + H+ <=> Nitrous oxide + NAD+ + H2O (R02492, EC 1.7.1.14). Catalysed by fungal nitric oxide reductase: THITE_2117644.
Nitric oxide <=> Nitrous oxide. 2 Nitric oxide + NADPH + H+ <=> Nitrous oxide + NADP+ + H2O (R09446, EC 1.7.1.14). Catalysed by fungal nitric oxide reductase: THITE_2117644.
Nitric oxide <=> Nitrous oxide. Nitric oxide + Azide <=> Nitrous oxide + Nitrogen (R09808, EC 1.7.1.14). Catalysed by fungal nitric oxide reductase: THITE_2117644.
Nitric oxide <=> Nitrous oxide. Nitric oxide + Ammonia <=> Nitrous oxide + H2O (R09809, EC 1.7.1.14). Catalysed by fungal nitric oxide reductase: THITE_2117644.
Thiosulfate <=> Sulfite. Thiosulfate + Cyanide ion <=> Sulfite + Thiocyanate (R01931, EC 2.8.1.1). Catalysed by thiosulfate/3-mercaptopyruvate sulfurtransferase: THITE_2031990.
D-Glucose 1-phosphate <=> UDP-glucose. UTP + D-Glucose 1-phosphate <=> Diphosphate + UDP-glucose (R00289, EC 2.7.7.9). Catalysed by UTP--glucose-1-phosphate uridylyltransferase: THITE_2121787.
UDP-glucose <=> UDP-glucuronate. UDP-glucose + H2O + 2 NAD+ <=> UDP-glucuronate + 2 NADH + 2 H+ (R00286, EC 1.1.1.22). Catalysed by UDPglucose 6-dehydrogenase: THITE_128638, THITE_2053513.
O-Phospho-L-serine <=> L-Serine. O-Phospho-L-serine + H2O <=> L-Serine + Orthophosphate (R00582, EC 3.1.3.3). Catalysed by phosphoserine phosphatase: THITE_2111616.
(R)-Lactate <=> Pyruvate. (R)-Lactate + NAD+ <=> Pyruvate + NADH + H+ (R00704, EC 1.1.1.28). Catalysed by D-lactate dehydrogenase: THITE_163739.
Ethanol <=> Acetaldehyde. Ethanol + NADP+ <=> Acetaldehyde + NADPH + H+ (R00746, EC 1.1.1.2). Catalysed by alcohol dehydrogenase (NADP+): THITE_2093404, THITE_2118200.
Ethanol <=> Acetaldehyde. Ethanol + NAD+ <=> Acetaldehyde + NADH + H+ (R00754, EC 1.1.1.1). Catalysed by S-(hydroxymethyl)glutathione dehydrogenase / alcohol dehydrogenase: THITE_2106655; alcohol dehydrogenase, propanol-preferring: THITE_2171621.
D-Fructose <=> D-Fructose 1-phosphate. ATP + D-Fructose <=> ADP + D-Fructose 1-phosphate (R00866, EC 2.7.1.3). Catalysed by ketohexokinase: THITE_2107054.
D-Fructose 1-phosphate <=> Glycerone phosphate. D-Fructose 1-phosphate <=> Glycerone phosphate + D-Glyceraldehyde (R02568, EC 4.1.2.13). Catalysed by fructose-bisphosphate aldolase, class II: THITE_2084674, THITE_2114840, THITE_2140511.
alpha-D-Glucose <=> beta-D-Glucose (R01602, EC 5.1.3.3). Catalysed by aldose 1-epimerase: THITE_2050221, THITE_2123895.
D-Glucono-1,5-lactone <=> D-Gluconic acid. D-Glucono-1,5-lactone + H2O <=> D-Gluconic acid (R01519, EC 3.1.1.17). Catalysed by gluconolactonase: THITE_2046186, THITE_70175.
beta-D-Glucose <=> beta-D-Glucose 6-phosphate. ATP + beta-D-Glucose <=> ADP + beta-D-Glucose 6-phosphate (R01600, EC 2.7.1.1). Catalysed by hexokinase: THITE_2110152, THITE_2112792, THITE_2114033.
alpha-D-Glucose <=> alpha-D-Glucose 6-phosphate. ATP + alpha-D-Glucose <=> ADP + alpha-D-Glucose 6-phosphate (R01786, EC 2.7.1.1). Catalysed by hexokinase: THITE_2110152, THITE_2112792, THITE_2114033.
D-Glucose 1-phosphate <=> alpha-D-Glucose 6-phosphate (R00959, EC 5.4.2.2). Catalysed by phosphoglucomutase: THITE_2113222.
Pyridoxine <=> Pyridoxal. Pyridoxine + NADP+ <=> Pyridoxal + NADPH + H+ (R01708, EC 1.1.1.65). Catalysed by pyridoxine 4-dehydrogenase: THITE_2056137, THITE_2113874.
Pyridoxamine <=> Pyridoxal. Pyridoxamine + H2O + Oxygen <=> Pyridoxal + Ammonia + Hydrogen peroxide (R01710, EC 1.4.3.5). Catalysed by pyridoxamine 5'-phosphate oxidase: THITE_2115469.
Pyridoxine <=> Pyridoxal. Pyridoxine + Oxygen <=> Pyridoxal + Hydrogen peroxide (R01711, EC 1.4.3.5). Catalysed by pyridoxamine 5'-phosphate oxidase: THITE_2115469.
L-Homoserine <=> O-Phospho-L-homoserine. ATP + L-Homoserine <=> ADP + O-Phospho-L-homoserine (R01771, EC 2.7.1.39). Catalysed by homoserine kinase: THITE_2108841.
O-Phospho-L-homoserine <=> L-Threonine. O-Phospho-L-homoserine + H2O <=> L-Threonine + Orthophosphate (R01466, EC 4.2.3.1). Catalysed by threonine synthase: THITE_2058212.
L-Threonine <=> Glycine. L-Threonine <=> Glycine + Acetaldehyde (R00751, EC 4.1.2.48). Catalysed by threonine aldolase: THITE_2120844.
L-Homoserine <=> L-Aspartate 4-semialdehyde. L-Homoserine + NAD+ <=> L-Aspartate 4-semialdehyde + NADH + H+ (R01773, EC 1.1.1.3). Catalysed by homoserine dehydrogenase: THITE_2109840.
L-Homoserine <=> L-Aspartate 4-semialdehyde. L-Homoserine + NADP+ <=> L-Aspartate 4-semialdehyde + NADPH + H+ (R01775, EC 1.1.1.3). Catalysed by homoserine dehydrogenase: THITE_2109840.
L-Homoserine <=> O-Succinyl-L-homoserine. Succinyl-CoA + L-Homoserine <=> CoA + O-Succinyl-L-homoserine (R01777, EC 2.3.1.46). Catalysed by homoserine O-acetyltransferase/O-succinyltransferase: THITE_2122479.
Pectin <=> Pectate. Pectin + n H2O <=> n Methanol + Pectate (R02362, EC 3.1.1.11). Catalysed by pectinesterase: THITE_34437.
Pectate <=> Digalacturonate. Pectate + H2O <=> Digalacturonate + Pectate (R02360, EC 3.2.1.15). Catalysed by polygalacturonase: THITE_122351, THITE_2116431.
Digalacturonate <=> D-Galacturonate. Digalacturonate + H2O <=> 2 D-Galacturonate (R07413, EC 3.2.1.67). Catalysed by galacturan 1,4-alpha-galacturonidase: THITE_165277, THITE_2037962.
(S)-Lactate <=> Pyruvate. (S)-Lactate + NAD+ <=> Pyruvate + NADH + H+ (R00703, EC 1.1.1.27). Catalysed by L-lactate dehydrogenase: THITE_2051934.
L-Rhamnofuranose <=> L-Rhamnono-1,4-lactone. L-Rhamnofuranose + NAD+ <=> L-Rhamnono-1,4-lactone + NADH + H+ (R03942, EC 1.1.1.173). Catalysed by L-rhamnose 1-dehydrogenase: THITE_2111000.
L-Rhamnono-1,4-lactone <=> L-Rhamnonate. L-Rhamnono-1,4-lactone + H2O <=> L-Rhamnonate (R03772, EC 3.1.1.65). Catalysed by L-rhamnono-1,4-lactonase: THITE_2106433.
L-Rhamnonate <=> 2-Dehydro-3-deoxy-L-rhamnonate. L-Rhamnonate <=> 2-Dehydro-3-deoxy-L-rhamnonate + H2O (R03774, EC 4.2.1.90). Catalysed by L-rhamnonate dehydratase: THITE_2110998.
2-Dehydro-3-deoxy-L-rhamnonate <=> (S)-Lactaldehyde. 2-Dehydro-3-deoxy-L-rhamnonate <=> (S)-Lactaldehyde + Pyruvate (R02261, EC 4.1.2.53). Catalysed by 2-keto-3-deoxy-L-rhamnonate aldolase: THITE_2144816.
epsilon-Caprolactone <=> 6-Hydroxyhexanoic acid. epsilon-Caprolactone + H2O <=> 6-Hydroxyhexanoic acid (R03751, EC 3.1.1.17). Catalysed by gluconolactonase: THITE_2046186, THITE_70175.
6-Hydroxyhexanoic acid <=> Adipate semialdehyde. 6-Hydroxyhexanoic acid + NADP+ <=> Adipate semialdehyde + NADPH + H+ (R05231, EC 1.1.1.2). Catalysed by alcohol dehydrogenase (NADP+): THITE_2093404, THITE_2118200.
3-Carboxy-2,5-dihydro-5-oxofuran-2-acetate <=> 3-Carboxy-cis,cis-muconate (R03308, EC 5.5.1.5). Catalysed by carboxy-cis,cis-muconate cyclase: THITE_2109649.
D-Allose 6-phosphate <=> D-Allulose 6-phosphate (R09030, EC 5.3.1.6). Catalysed by ribose 5-phosphate isomerase B: THITE_2049345, THITE_2084675.
3-Hydroxy-3-(4-methylpent-3-en-1-yl)glutaryl-CoA <=> 7-Methyl-3-oxo-6-octenoyl-CoA. 3-Hydroxy-3-(4-methylpent-3-en-1-yl)glutaryl-CoA <=> 7-Methyl-3-oxo-6-octenoyl-CoA + Acetate (R08090, EC 4.1.3.4). Catalysed by hydroxymethylglutaryl-CoA lyase: THITE_2124632.
Parathion <=> Paraoxon. Parathion + [Reduced NADPH---hemoprotein reductase] + Oxygen <=> Paraoxon + [Oxidized NADPH---hemoprotein reductase] + Sulfur + H2O (R05259, EC 1.14.14.1). Catalysed by cytochrome P450 / NADPH-cytochrome P450 reductase: THITE_2144773.
Chloroacetaldehyde <=> Chloroacetic acid. Chloroacetaldehyde + NAD+ + H2O <=> Chloroacetic acid + NADH + H+ (R05286, EC 1.2.1.3). Catalysed by aldehyde dehydrogenase (NAD+): THITE_2109382, THITE_2119481, THITE_2123173.
trans-3-Chloro-2-propene-1-ol <=> trans-3-Chloroallyl aldehyde. trans-3-Chloro-2-propene-1-ol + NAD+ <=> trans-3-Chloroallyl aldehyde + NADH + H+ (R05233, EC 1.1.1.1). Catalysed by S-(hydroxymethyl)glutathione dehydrogenase / alcohol dehydrogenase: THITE_2106655; alcohol dehydrogenase, propanol-preferring: THITE_2171621.
trans-3-Chloroallyl aldehyde <=> trans-3-Chloroacrylic acid. trans-3-Chloroallyl aldehyde + H2O <=> trans-3-Chloroacrylic acid + 2 H+ (R05237, EC 1.2.1.3). Catalysed by aldehyde dehydrogenase (NAD+): THITE_2109382, THITE_2119481, THITE_2123173.
cis-3-Chloro-2-propene-1-ol <=> cis-3-Chloroallyl aldehyde. cis-3-Chloro-2-propene-1-ol + NAD+ <=> cis-3-Chloroallyl aldehyde + NADH + H+ (R05234, EC 1.1.1.1). Catalysed by S-(hydroxymethyl)glutathione dehydrogenase / alcohol dehydrogenase: THITE_2106655; alcohol dehydrogenase, propanol-preferring: THITE_2171621.
cis-3-Chloroallyl aldehyde <=> cis-3-Chloroacrylic acid. cis-3-Chloroallyl aldehyde + H2O <=> cis-3-Chloroacrylic acid + 2 H+ (R05238, EC 1.2.1.3). Catalysed by aldehyde dehydrogenase (NAD+): THITE_2109382, THITE_2119481, THITE_2123173.
1-Hydroxymethylnaphthalene <=> 1-Naphthaldehyde. 1-Hydroxymethylnaphthalene + NAD+ <=> 1-Naphthaldehyde + NADH + H+ (R06917, EC 1.1.1.1). Catalysed by S-(hydroxymethyl)glutathione dehydrogenase / alcohol dehydrogenase: THITE_2106655; alcohol dehydrogenase, propanol-preferring: THITE_2171621.
(2-Naphthyl)methanol <=> 2-Naphthaldehyde. (2-Naphthyl)methanol + NAD+ <=> 2-Naphthaldehyde + NADH + H+ (R06927, EC 1.1.1.1). Catalysed by S-(hydroxymethyl)glutathione dehydrogenase / alcohol dehydrogenase: THITE_2106655; alcohol dehydrogenase, propanol-preferring: THITE_2171621.
2-Phenylacetamide <=> Phenylacetic acid. 2-Phenylacetamide + H2O <=> Phenylacetic acid + Ammonia (R02540, EC 3.5.1.4). Catalysed by amidase: THITE_2055435, THITE_2086261, THITE_2148421.
Phenylacetonitrile <=> Phenylacetic acid. Phenylacetonitrile + 2 H2O <=> Phenylacetic acid + Ammonia (R07855, EC 3.5.5.1). Catalysed by nitrilase: THITE_2124640.
Benzonitrile <=> Benzoate. Benzonitrile + 2 H2O <=> Benzoate + Ammonia (R05591, EC 3.5.5.1). Catalysed by nitrilase: THITE_2124640.
Benzamide <=> Benzoate. Benzamide + H2O <=> Benzoate + Ammonia (R05590, EC 3.5.1.4). Catalysed by amidase: THITE_2055435, THITE_2086261, THITE_2148421.
L-Rhamnose <=> L-Rhamnono-1,4-lactone. L-Rhamnose + NADP+ <=> L-Rhamnono-1,4-lactone + NADPH + H+ (R10788, EC 1.1.1.377, 1.1.1.378). Catalysed by L-rhamnose 1-dehydrogenase: THITE_2111000.
L-Rhamnose <=> L-Rhamnono-1,4-lactone. L-Rhamnose + NAD+ <=> L-Rhamnono-1,4-lactone + NADH + H+ (R10995, EC 1.1.1.378). Catalysed by L-rhamnose 1-dehydrogenase: THITE_2111000.

Other genes on the map:
THITE_2084907: hypothetical protein [K01796; EC 5.1.99.4]

Modules complete in this genome:
Pentose phosphate pathway (Pentose phosphate cycle) (M00004)
Pentose phosphate pathway, oxidative phase, glucose-6P => ribulose-5P (M00006)
Pentose phosphate pathway, non-oxidative phase, fructose-6P => ribose-5P (M00007)
Assimilatory nitrate reduction, nitrate => ammonia (M00531)
